Lactobacillus reuteri strain KLR2003 (Tjmoutinho/Lactobacillus), a genome-scale metabolic model of Limosilactobacillus reuteri: subsystems with one or two reactions
The model file names no subsystems; reactions are grouped by the subsystem or pathway that their identifiers have in BiGG, VMH, KEGG or MetaCyc, so a group may be only a fragment of its pathway.

S-adenosyl-L-methionine cycle I
1. S-ribosylhomocysteine lyase (rxn05958_c), EC 4.4.1.21
   S-Ribosylhomocysteine → Homocysteine + 4-5-dihydroxy-2-3-pentanedione  (cytosol)
   Genes: 1598_._297_._peg_._1945

Citrate cycle (TCA cycle)
1. acetyl-CoA:oxaloacetate C-acetyltransferase [(pro-S)-carboxymethyl-forming, ADP-phosphorylating] (rxn00257_c), EC 2.3.3.8
   ATP + CoA + Citrate ⇌ ADP + Phosphate + Acetyl-CoA + Oxaloacetate  (cytosol)
   Genes: 1598_._297_._peg_._2006
2. (S)-malate hydro-lyase (fumarate-forming) (rxn00799_c), EC 4.2.1.2
   L-Malate ⇌ H2O + Fumarate  (cytosol)
   Genes: 1598_._297_._peg_._910

Ethylbenzene degradation
1. 2-Hydroxy-6-oxo-octa-2,4-dienoate acylhydrolase (rxn03667_c), EC 3.7.1.-
   H2O + 2-Hydroxy-6-oxo-octa-2,4-dienoate ⇌ H+ + Propionate + Oxopent-4-enoate  (cytosol)
   Genes: 1598_._297_._peg_._463

(aminomethyl)phosphonate degradation
1. diphosphate phosphohydrolase (rxn00001_c), EC 3.6.1.1
   H2O + PPi → 2 Phosphate + H+  (cytosol)
   Genes: 1598_._297_._peg_._1560

Vitamin B6 metabolism
1. D-erythrose 4-phosphate:NAD+ oxidoreductase (rxn01331_c), EC 1.2.1.72
   H2O + NAD + D-Erythrose4-phosphate → NADH + 2 H+ + 4-Phosphoerythronate  (cytosol)
   Genes: 1598_._297_._peg_._1219
2. Pyridoxal 5-phosphate synthase (rxn05144_c)
   L-Glutamine + Glyceraldehyde3-phosphate + D-Ribulose5-phosphate → 3 H2O + Phosphate + Pyridoxal phosphate + L-Glutamate + H+  (cytosol)

Phenylalanine, tyrosine and tryptophan biosynthesis
1. (1S,2R)-1-C-(indol-3-yl)glycerol 3-phosphate D-glyceraldehyde-3-phosphate-lyase (rxn01682_c), EC 4.1.2.8, 4.2.1.20
   Indoleglycerol phosphate ⇌ Glyceraldehyde3-phosphate + indol  (cytosol)
   Genes: 1598_._297_._peg_._449
2. L-serine hydro-lyase (adding indole; L-tryptophan-forming) (rxn00474_c), EC 4.2.1.122, 4.2.1.20
   L-Serine + indol → H2O + L-Tryptophan  (cytosol)
   Genes: 1598_._297_._peg_._449

Phosphonate and phosphinate metabolism
1. CTP:ethanolamine-phosphate cytidylyltransferase (rxn02961_c), EC 2.7.7.14
   CTP + Ciliatine ⇌ PPi + H+ + CMPciliatine  (cytosol)
   Genes: 1598_._297_._peg_._492

Ascorbate and aldarate metabolism
1. galactarate hydro-lyase (5-dehydro-4-deoxy-D-glucarate-forming) (rxn03887_c), EC 4.2.1.42
   D-Mucic acid → H2O + 5-Dehydro-4-deoxy-D-glucarate  (cytosol)
   Genes: 1598_._297_._peg_._1538 or 1598_._297_._peg_._99
2. rxn07493 (rxn07493_c), EC 2.7.7.-, 2.7.7.69
   Phosphate + H+ + GDP-L-galactose ⇌ GDP + L-Galactose 1-phosphate  (cytosol)
   Genes: 1598_._297_._peg_._1578

Taurine and hypotaurine metabolism
1. ATP:acetate phosphotransferase (rxn00225_c), EC 2.7.2.1, 2.7.2.15
   ATP + Acetate ⇌ ADP + Acetylphosphate  (cytosol)
   Genes: 1598_._297_._peg_._1800 or 1598_._297_._peg_._251
2. acetyl-CoA:phosphate acetyltransferase (rxn00173_c), EC 2.3.1.8
   Phosphate + Acetyl-CoA ⇌ CoA + Acetylphosphate  (cytosol)
   Genes: 1598_._297_._peg_._302

pyruvate fermentation to opines
1. N-(D-1-carboxyethyl)-beta-alanine:NAD+ oxidoreductase (beta-alanine-forming) (rxn00655_c), EC 1.5.1.26
   H2O + NAD + beta-Alanopine ⇌ NADH + Pyruvate + H+ + beta-Alanine  (cytosol)
   Genes: 1598_._297_._peg_._1575

L-proline biosynthesis II (from arginine)
1. L-Citrulline N5-carbamoyldihydrolase (rxn00465_c), EC 3.5.1.20
   H2O + 2 H+ + Citrulline ⇌ CO2 + NH3 + Ornithine  (cytosol)
   Genes: 1598_._297_._peg_._1616

Steroid biosynthesis
1. rxn07312 (rxn07312_c), EC 2.1.1.41
   S-Adenosyl-L-methionine + Cycloartenol ⇌ S-Adenosyl-homocysteine + H+ + 24-Methylenecycloartanol  (cytosol)
   Genes: 1598_._297_._peg_._1576
2. S-Adenosyl-L-methionine:zymosterol C-methyltransferase (rxn03063_c), EC 2.1.1.41
   S-Adenosyl-L-methionine + Zymosterol ⇌ S-Adenosyl-homocysteine + H+ + Fecosterol  (cytosol)
   Genes: 1598_._297_._peg_._1576

fructan biosynthesis
1. sucrose:sucrose 1'-beta-D-fructosyltransferase (rxn00012_c), EC 2.4.1.99
   2 Sucrose ⇌ D-Glucose + 1F-beta-D-Fructosylsucrose  (cytosol)
   Genes: 1598_._297_._peg_._2038

glycerol degradation I
1. glycerol transport in/out via diffusion reversible (rxn05581_c)
   Glycerol [cytosol] ⇌ Glycerol [extracellular]
   Genes: 1598_._297_._peg_._270

citrate lyase activation
1. ATP:3'-dephospho-CoA 5-triphosphoribosyltransferase (rxn09320_c), EC 2.4.2.52, 2.7.8.25
   ATP + Dephospho-CoA ⇌ Adenine + 2'-(5''-triphosphoribosyl)-3'-dephospho-CoA  (cytosol)
   Genes: 1598_._297_._peg_._1744

Clavulanic acid biosynthesis
1. rxn03762 (rxn03762_c), EC 2.5.1.66
   L-Arginine + Glyceraldehyde3-phosphate ⇌ Phosphate + H+ + L-N2-(2-Carboxyethyl)arginine  (cytosol)
   Genes: 1598_._297_._peg_._1730 or 1598_._297_._peg_._1817

Carbon fixation in photosynthetic organisms
1. Sedoheptulose 1,7-bisphosphate D-glyceraldehyde-3-phosphate-lyase (rxn01334_c), EC 4.1.2.-, 4.1.2.13
   Sedoheptulose 1,7-bisphosphate ⇌ Glycerone-phosphate + D-Erythrose4-phosphate  (cytosol)
   Genes: 1598_._297_._peg_._1930
2. D-fructose-6-phosphate D-erythrose-4-phosphate-lyase (adding phosphate; acetyl-phosphate-forming) (rxn00548_c), EC 4.1.2.22
   Phosphate + D-fructose-6-phosphate → H2O + Acetylphosphate + D-Erythrose4-phosphate  (cytosol)
   Genes: 1598_._297_._peg_._2123

Aminobenzoate degradation
1. Acylamide aminohydrolase (rxn03869_c), EC 3.5.1.4
   H2O + Benzamide → NH3 + Benzoate  (cytosol)
   Genes: 1598_._297_._peg_._621
2. rxn07622 (rxn07622_c), EC 3.7.1.-
   H2O + Dihydrophloroglucinol ⇌ H+ + 3-Hydroxy-5-oxohexanoate  (cytosol)
   Genes: 1598_._297_._peg_._463

acetyl-CoA fermentation to butanoate II
1. (S)-3-Hydroxybutanoyl-CoA:NADP+ oxidoreductase (rxn03861_c), EC 1.1.1.157, 1.1.1.36
   NADP + 3-Hydroxybutanoyl-CoA ⇌ NADPH + 2 H+ + Acetoacetyl-CoA  (cytosol)
   Genes: 1598_._297_._peg_._1359

Synthesis and degradation of ketone bodies
1. acetyl-CoA:acetoacetyl-CoA C-acetyltransferase (thioester-hydrolysing, carboxymethyl-forming) (rxn01454_c), EC 2.3.3.10, 4.1.3.5
   H2O + Acetyl-CoA + Acetoacetyl-CoA → CoA + H+ + HMG-CoA  (cytosol)
   Genes: 1598_._297_._peg_._177 or 1598_._297_._peg_._652

1,3-propanediol biosynthesis (engineered)
1. D-glucose transport in via proton symport (rxn05573_c)
   D-Glucose [extracellular] + H+ [extracellular] ⇌ D-Glucose [cytosol] + H+ [cytosol]
   Genes: 1598_._297_._peg_._310

Ether lipid metabolism
1. rxn07261 (rxn07261_c), EC 2.7.8.1
   CMP + 2 H+ + Plasmenylethanolamine ⇌ CDPethanolamine + 1-Alkenyl-2-acylglycerol  (cytosol)
   Genes: 1598_._297_._peg_._1390
2. CDPethanolamine:1-alkyl-2-acylglycerol ethanolaminephosphotransferase (rxn07100_c), EC 2.7.8.1
   CDPethanolamine + 1-Alkyl-2-acylglycerol ⇌ CMP + 2 H+ + 1-Alkyl-2-acylglycerophosphoethanolamine  (cytosol)
   Genes: 1598_._297_._peg_._1390

Lipoic acid metabolism
1. ATP:lipoate adenylyltransferase (rxn07584_c), EC 2.7.7.63
   ATP + Lipoate ⇌ PPi + Lipoyl-AMP  (cytosol)
   Genes: 1598_._297_._peg_._2130

Tyrosine metabolism
1. S-Adenosyl-L-methionine:tyramine N-methyltransferase (rxn01717_c), EC 2.1.1.27
   S-Adenosyl-L-methionine + Tyramine ⇌ S-Adenosyl-homocysteine + H+ + N-Methyltyramine  (cytosol)
   Genes: 1598_._297_._peg_._466
2. 3,4-Dihydroxyphenylethyleneglycol:NAD+ oxidoreductase (rxn03333_c), EC 1.1.1.1
   NAD + 3,4-Dihydroxyphenylethyleneglycol ⇌ NADH + H+ + 3,4-Dihydroxymandelaldehyde  (cytosol)
   Genes: 1598_._297_._peg_._1037 or 1598_._297_._peg_._729 or 1598_._297_._peg_._914

succinoglycan biosynthesis
1. UDP galactose:undecaprenyl-phosphate galactose phosphotransferase (rxn01119_c), EC 2.7.8.6
   UDP-galactose + Undecaprenylphosphate ⇌ UMP + alpha-D-Galactosyl-diphosphoundecaprenol  (cytosol)
   Genes: 1598_._297_._peg_._2072 or 1598_._297_._peg_._439

DDT degradation
1. rxn06905 (rxn06905_c), EC 3.7.1.-
   H2O + 6-Oxo-2-hydroxy-7-(4'-chlorophenyl)-3,8,8-trichloroocta-2E,4E,7E- trienoate ⇌ H+ + 2-(4'-Chlorophenyl)-3,3-dichloropropenoate + 2-Hydroxy-3-chloropenta-2,4-dienoate  (cytosol)
   Genes: 1598_._297_._peg_._463

superpathway of chorismate metabolism
1. GTP 7,8-8,9-dihydrolase (rxn00299_c), EC 3.5.4.16
   H2O + GTP → Formate + H+ + 7,8-Dihydroneopterin 3'-triphosphate  (cytosol)
   Genes: 1598_._297_._peg_._539
2. 1,4-dihydroxy-2-naphthoate octaprenyltransferase (rxn08333_c), EC 2.5.1.74
   1-4-Dihydroxy-2-naphthoate + Farnesylfarnesylgeraniol → CO2 + PPi + 2-Demethylmenaquinol 8  (cytosol)

Chloroalkane and chloroalkene degradation
1. trans-3-Chloro-2-propene-1-ol:NAD+ oxidoreductase (rxn14054_c), EC 1.1.1.1
   NAD + trans-3-Chloro-2-propene-1-ol ⇌ NADH + H+ + 3-Chloroallyl aldehyde  (cytosol)
   Genes: 1598_._297_._peg_._1037 or 1598_._297_._peg_._729 or 1598_._297_._peg_._914
2. cis-3-Chloro-2-propene-1-ol:NAD+ oxidoreductase (rxn14089_c), EC 1.1.1.1
   NAD + cis-3-Chloro-2-propene-1-ol ⇌ NADH + H+ + cis-3-Chloroallyl aldehyde  (cytosol)
   Genes: 1598_._297_._peg_._1037 or 1598_._297_._peg_._729 or 1598_._297_._peg_._914

Flavone and flavonol biosynthesis
1. S-Adenosyl-L-methionine:5,7,4'-trihydroxyflavone 4'-O-methyltransferase (rxn02548_c), EC 2.1.1.75
   S-Adenosyl-L-methionine + Apigenin ⇌ S-Adenosyl-homocysteine + H+ + Acacetin  (cytosol)
   Genes: 1598_._297_._peg_._349

rubber biosynthesis
1. Farnesyl diphosphate:Isopentenyl diphosphate farnesyl cistransferase (rxn03843_c), EC 2.5.1.-
   Isopentenyldiphosphate + Farnesyldiphosphate → PPi + H+ + trans,trans,cis-Geranylgeranyl diphosphate  (cytosol)
   Genes: 1598_._297_._peg_._640

beta-Alanine metabolism
1. beta-alanyl-CoA ammonia-lyase (acryloyl-CoA-forming) (rxn02182_c), EC 4.3.1.6
   beta-Alanyl-CoA ⇌ NH3 + Acrylyl-CoA  (cytosol)
   Genes: 1598_._297_._peg_._1613

Nitrogen metabolism
1. nitrite:NADP+ oxidoreductase (rxn00572_c), EC 1.7.1.2, 1.7.1.3
   H2O + NADP + Nitrite ⇌ NADPH + H+ + Nitrate  (cytosol)
   Genes: 1598_._297_._peg_._821

sophoraflavanone G biosynthesis
1. dimethylallyl-diphosphate:leachianone-G 2''-dimethylallyltransferase (rxn14090_c), EC 2.5.1.71
   DMAPP + Leachianone G ⇌ PPi + H+ + Sophoraflavanone G  (cytosol)
   Genes: 1598_._297_._peg_._1163

Valine, leucine and isoleucine biosynthesis
1. (R)-2,3-Dihydroxy-3-methylpentanoate hydro-lyase (rxn03437_c), EC 4.2.1.9
   2,3-Dihydroxy-3-methylvalerate → H2O + 3MOP  (cytosol)
   Genes: 1598_._297_._peg_._1461 or 1598_._297_._peg_._1464

heterolactic fermentation
1. rxn11040 (rxn11040_c), EC 1.1.1.343, 1.1.1.44
   NAD + 6-Phospho-D-gluconate ⇌ NADH + CO2 + D-Ribulose5-phosphate  (cytosol)
   Genes: 1598_._297_._peg_._284

ATP biosynthesis
1. F(1)-ATPase (rxn10042_c), EC 3.6.3.14, 7.1.2.2
   ADP [cytosol] + Phosphate [cytosol] + 4 H+ [extracellular] ⇌ H2O [cytosol] + ATP [cytosol] + 3 H+ [cytosol]
   Genes: 1598_._297_._peg_._1733 and 1598_._297_._peg_._1734 and 1598_._297_._peg_._1735 and 1598_._297_._peg_._1736

adenosylcobalamin biosynthesis II (aerobic)
1. S-adenosyl-L-methionine:uroporphyrinogen-III C-methyltransferase (rxn05005_c), EC 2.1.1.107
   S-Adenosyl-L-methionine + UroporphyrinogenIII ⇌ S-Adenosyl-homocysteine + H+ + Precorrin 1  (cytosol)
   Genes: 1598_._297_._peg_._460
2. S-adenosyl-L-methionine:precorrin-1 C-methyltransferase (rxn05006_c), EC 2.1.1.107
   S-Adenosyl-L-methionine + Precorrin 1 ⇌ S-Adenosyl-homocysteine + Precorrin 2  (cytosol)
   Genes: 1598_._297_._peg_._460

D-Alanine metabolism
1. alanine racemase (rxn00283_c), EC 5.1.1.1
   L-Alanine ⇌ D-Alanine  (cytosol)
   Genes: 1598_._297_._peg_._1914 or 1598_._297_._peg_._2040
2. D-AlanineD-Alanine ligase (ADP-forming) (rxn00851_c), EC 6.3.2.4
   ATP + 2 D-Alanine → ADP + Phosphate + H+ + Ala-Ala  (cytosol)

Dioxin degradation
1. 2-Hydroxy-6-oxo-(2'-aminophenyl)-hexa-2,4-dienoate benzoylhydrolase (rxn03666_c), EC 3.7.1.-, 3.7.1.13
   H2O + 2-Hydroxy-6-oxo-(2'-aminophenyl)-hexa-2,4-dienoate ⇌ H+ + Anthranilate + Oxopent-4-enoate  (cytosol)
   Genes: 1598_._297_._peg_._463

Lipopolysaccharide biosynthesis
1. CTP:3-deoxy-D-manno-octulosonate cytidylyltransferase (rxn02405_c), EC 2.7.7.38
   CTP + KDO → PPi + H+ + CMP-KDO  (cytosol)
   Genes: 1598_._297_._peg_._639

superpathway of methylglyoxal degradation
1. D-lactate dehydrogenase (rxn08783_c), EC 1.1.-.-, 1.1.2.4, 1.1.5.-
   D-Lactate + Ubiquinone-8 → Pyruvate + Ubiquinol-8  (cytosol)
   Genes: 1598_._297_._peg_._2115 or 1598_._297_._peg_._645 or 1598_._297_._peg_._853 or 1598_._297_._peg_._945

aerobic respiration I (cytochrome c)
1. dihydronicotinamide adenine dinucleotide-coenzyme Q reductase (rxn08975_c), EC 1.6.5.2, 1.6.5.3, 1.6.5.9
   NADH + H+ + Ubiquinone-8 → NAD + Ubiquinol-8  (cytosol)
   Genes: 1598_._297_._peg_._1248

dibenzothiophene desulfurization
1. 2'-hydroxybiphenyl-2-sulfinate sulfohydrolase (rxn05060_c), EC 3.13.1.3
   H2O + 2'-Hydroxybiphenyl-2-sulfinate ⇌ Sulfite + 2-Biphenylol  (cytosol)
   Genes: 1598_._297_._peg_._1295

Toluene degradation
1. (3S)-3-Hydroxyacyl-CoA:NAD+ oxidoreductase (rxn03860_c), EC 1.1.1.35
   NAD + (Hydroxymethylphenyl)succinyl-CoA ⇌ NADH + H+ + Benzoylsuccinyl-CoA  (cytosol)
   Genes: 1598_._297_._peg_._1359

Carotenoid biosynthesis
1. violaxanthin-neoxanthin isomerase (epoxide-opening) (rxn04757_c), EC 5.3.99.9
   Violaxanthin ⇌ Neoxanthin  (cytosol)
   Genes: 1598_._297_._peg_._2031 or 1598_._297_._peg_._332
2. violaxanthin-neoxanthin isomerase (epoxide-opening) (rxn04760_c), EC 5.3.99.9
   9'-cis-Neoxanthin ⇌ 9-cis-Violaxanthin  (cytosol)
   Genes: 1598_._297_._peg_._2031 or 1598_._297_._peg_._332

Cyanoamino acid metabolism
1. (Z)-phenylacetaldehyde-oxime hydro-lyase (rxn07454_c), EC 4.99.1.7
   (Z)-Phenylacetaldehyde oxime ⇌ H2O + Benzyl cyanide  (cytosol)
   Genes: 1598_._297_._peg_._1914

Metabolism of xenobiotics by cytochrome P450
1. Trichloroethanol:NAD+ oxidoreductase (rxn04908_c), EC 1.1.1.1
   NADH + H+ + Chloral hydrate ⇌ H2O + NAD + Trichloroethanol  (cytosol)
   Genes: 1598_._297_._peg_._1037 or 1598_._297_._peg_._729 or 1598_._297_._peg_._914

Glycosphingolipid biosynthesis - ganglio series
1. CMP-N-acetylneuraminate:alpha-N-acetylneuraminyl-2,3-beta-D-galactoside alpha-2,8-N-acetylneuraminyltransferase (rxn06735_c), EC 2.4.99.8
   CMP-N-acetylneuraminate + GM3 ⇌ CMP + H+ + GD3  (cytosol)
   Genes: 1598_._297_._peg_._1138

L-methionine salvage from L-homocysteine
1. S-methylmethionine homocysteine transmethylase (rxn08703_c), EC 2.1.1.10
   Homocysteine + S-Methyl-L-methionine ⇌ 2 L-Methionine + H+  (cytosol)
   Genes: 1598_._297_._peg_._1689

Zeatin biosynthesis
1. 2-Isopentenyl-diphosphate:ATP delta2-isopentenyltransferase (rxn07841_c), EC 2.5.1.-, 2.5.1.112
   ATP + DMAPP ⇌ PPi + H+ + Isopentenyl-ATP  (cytosol)
   Genes: 1598_._297_._peg_._536
2. 2-Isopentenyl-diphosphate:ADP delta2-isopentenyltransferase (rxn07842_c), EC 2.5.1.-, 2.5.1.112
   ADP + DMAPP ⇌ PPi + H+ + Isopentenyl-ADP  (cytosol)
   Genes: 1598_._297_._peg_._536

L-lysine biosynthesis V
1. rxn04658 (rxn04658_c), EC 1.2.1.-
   NADPH + H+ + N2-Acetyl-L-aminoadipyl-delta-phosphate → NADP + Phosphate + N2-Acetyl-L-aminoadipate semialdehyde  (cytosol)
   Genes: 1598_._297_._peg_._1664

Drug metabolism - other enzymes
1. 5-fluorouridine monophosphate:diphosphate phospho-alpha-D-ribosyl-transferase (rxn11759_c), EC 2.4.2.10
   PRPP + 5-FU ⇌ PPi + 5-Fluorouridine monophosphate  (cytosol)
   Genes: 1598_._297_._peg_._337
2. 5'-deoxy-5-fluorocytidine aminohydrolase (rxn11749_c), EC 3.5.4.5
   H2O + H+ + 5'-Deoxy-5-fluorocytidine ⇌ NH3 + Doxifluridine  (cytosol)
   Genes: 1598_._297_._peg_._1141

Styrene degradation
1. AMID5 (rxn03839_c), EC 3.5.1.4
   H2O + Acrylamide → NH3 + Acrylate  (cytosol)
   Genes: 1598_._297_._peg_._621

C5-Branched dibasic acid metabolism
1. methyloxaloacetate carboxy-lyase (2-oxobutanoate-forming) (rxn00736_c), EC 4.1.1.3
   CO2 + 2-Oxobutyrate ⇌ H+ + Methyloxaloacetate  (cytosol)
   Genes: 1598_._297_._peg_._719

sedoheptulose bisphosphate bypass
1. ATP:Sedoheptulose 7-phosphate 1-phosphotransferase (rxn01343_c), EC 2.7.1.11
   ATP + Sedoheptulose7-phosphate ⇌ ADP + H+ + Sedoheptulose 1,7-bisphosphate  (cytosol)
   Genes: 1598_._297_._peg_._602 or 1598_._297_._peg_._878

pentose phosphate pathway (oxidative branch) I
1. D-glucose-6-phosphate:NADP+ 1-oxidoreductase (rxn00604_c), EC 1.1.1.363, 1.1.1.49
   NADP + D-glucose-6-phosphate ⇌ NADPH + H+ + 6-phospho-D-glucono-1-5-lactone  (cytosol)
   Genes: 1598_._297_._peg_._283

2'-deoxymugineic acid phytosiderophore biosynthesis
1. S-adenosyl-L-methionine:S-adenosyl-L-methionine 3-amino-3-carboxypropyltransferase (rxn00055_c), EC 2.5.1.43
   3 S-Adenosyl-L-methionine ⇌ 4 H+ + 3 5-Methylthioadenosine + Nicotianamine  (cytosol)
   Genes: 1598_._297_._peg_._702

superpathway of pentose and pentitol degradation
1. D-Arabinonate hydro-lyase (rxn02172_c), EC 4.2.1.5
   D-Arabinonate ⇌ H2O + 2-Dehydro-3-deoxy-D-xylonate  (cytosol)
   Genes: 1598_._297_._peg_._973

enterobacterial common antigen biosynthesis
1. UDP-N-acetyl-D-glucosamine:undecaprenyl-phosphate N-acetyl-D-glucosamine phosphotransferase (rxn08040_c), EC 2.7.8.33
   UDP-N-acetylglucosamine + Undecaprenylphosphate → UMP + Undecaprenyl diphospho N-acetyl-glucosamine  (cytosol)

poly(ribitol phosphate) wall teichoic acid biosynthesis I (B. subtilis)
1. UDP-N-acetyl-D-mannosamine:N-acetyl-beta-D-glucosaminyldiphosphoundecaprenol beta-1,4-N-acetylmannosaminyltransferase (rxn03852_c), EC 2.4.1.187
   UDP-N-acetyl-D-mannosamine + Undecaprenyl diphospho N-acetyl-glucosamine → UDP + N-Acetyl-beta-D-mannosaminyl-1,4-N-acetyl-D- glucosaminyldiphosphoundecaprenol  (cytosol)

L-isoleucine degradation I
1. (S)-3-methyl-2-oxopentanoate:NAD+ 2-oxidoreductase (CoA-methylbutanoylating) (rxn02269_c), EC 1.2.1.-, 1.2.1.25
   NAD + CoA + 3MOP → NADH + CO2 + 2-Methylbutyryl-CoA  (cytosol)